Model Exported from COBRA Toolbox (emilpaulitz/PCM): MetaCyc:TCA cycle II (plants and fungi)
Organism: an organism or community that the file does not name
5 reactions and 2 genes.

reaction | equation | compartment | EC | gene rule | PMID
R00342: (S)-malate:NAD+ oxidoreductase | Nicotinamide adenine dinucleotide + Malate <=> Nicotinamide adenine dinucleotide - reduced + Oxaloacetate + H+, proton | chloroplast | 1.1.1.37 | ATYo_0_3G42890 | -
R00351: acetyl-CoA:oxaloacetate C-acetyltransferase (thioester-hydrolysing) | H2O, water + [FA0705] CoA 2:0 [Acetyl coenzyme A] + Oxaloacetate => Coenzyme A + H+, proton + Citrate | chloroplast | 2.3.3.1, 2.3.3.3, 2.3.3.5, 2.3.3.16 | - | -
R01325: citrate hydro-lyase (cis-aconitate-forming) | Citrate <=> H2O, water + cis-Aconitate | chloroplast | 4.2.1.3 | ATYo_0_2G13530 | -
R01082: (S)-malate hydro-lyase (fumarate-forming) | Malate <=> H2O, water + Fumarate | chloroplast | 4.2.1.2 | - | -
R08549: 2-oxoglutarate:NAD+ 2-oxidoreductase (CoA-succinylating); | Nicotinamide adenine dinucleotide + Coenzyme A + alpha-Ketoglutarate, 2-Oxoglutarate => Nicotinamide adenine dinucleotide - reduced + CO2, carbon dioxide + Succinyl-CoA | chloroplast | 1.2.1.105 | - | -